iCN1361 (SBRCNottingham/CnecatorGSM): Carbohydrates and related molecules
Organism: Cupriavidus necator H16
5 reactions and 22 genes.
The model file names no subsystems; reactions are grouped by the subsystem or pathway that their identifiers have in BiGG, VMH, KEGG or MetaCyc, so a group may be only a fragment of its pathway.

reaction | equation | compartment | EC | gene rule | PMID
GALACTARDEHYDRA-RXN | D-galactarate <-> 5-dehydro-4-deoxy-D-glucarate + H2O | cytosol | 4.2.1.42 | h16_B0965 or (h16_A1258 and h16_A1259) | -
GLUCARDEHYDRA-RXN | D-glucarate <-> 5-dehydro-4-deoxy-D-glucarate + H2O | cytosol | 4.2.1.40 | h16_B0127 | -
R222-RXN | 1-octanal + NAD+ + H2O -> octanoate + NADH + 2 H+ | cytosol | 1.2.1.3 | h16_B0833 or h16_A1495 or h16_A0232 or h16_B2444 or h16_B0322 or h16_A0745 or h16_B0212 or h16_B0421 or h16_B1751 or h16_B0737 or h16_A1114 or exaC or h16_B1735 or h16_B1534 or h16_B1835 or h16_B1917 or h16_A3345 | -
GLYOCARBOLIG-RXN | 2 glyoxylate + H+ -> CO2 + tartronate semialdehyde | cytosol | 4.1.1.47 | h16_A3598 | -
RXN-10089 | imidazole acetaldehyde + NAD+ + H2O -> 4-imidazoleacetate + NADH + 2 H+ | cytosol | 1.2.1.3 | h16_B0833 or h16_A1495 or h16_A0232 or h16_B2444 or h16_B0322 or h16_A0745 or h16_B0212 or h16_B0421 or h16_B1751 or h16_B0737 or h16_A1114 or exaC or h16_B1735 or h16_B1534 | -

Genes: h16_B0965, h16_A1258, h16_A1259, h16_B0127, h16_A3598, h16_B0833, h16_A1495, h16_A0232, h16_B2444, h16_B0322, h16_A0745, h16_B0212, h16_B0421, h16_B1751, h16_B0737, h16_A1114, exaC, h16_B1735, h16_B1534, h16_B1835, h16_B1917, h16_A3345